The oncogenic action of Serine: serine, one carbon cycle glycine synthesis (SOG) (PW002508)

Organism: Homo sapiens
Category: Disease

Summary
The SOG pathway is depicted as the combination of serine, one-carbon cycle and glycine cleavage all acting together in tumour cells. Glycolysis is upregulated in tumour cells, thus serine is synthesized from 3-phosphoglycerate whichis then coverted to glycine bya cytosolic serine hydroxymethyltransferase. Serine and glycine can also be transported into the mitochondria. Serine can be converted to glycine in the mitochondria where glycine can be incorporated into the glycine cleavage cycle. The serine reaction that yields glycine also produces 5,10-Methylene-THF which is incorporated into the one-carbon cycle. L-serine in mitochodria reacts with THF leading to the mitochondrial ne carbon cycle and the production of NADPH used in the transport of hydrogen ions into the mitochondria. ATP synthase is used to transport hydrogen outside of the mitochondria, generating ATP in the process. The SOG pathway is predicted to be mainly active in tumour cells with decreased activity from the pyruvate kinase protein.